# Degradation of aromatic compounds - Asticcacaulis sp. ZE23SCel15
KEGG pathway asti01220
Organism: Asticcacaulis sp. ZE23SCel15 (Prokaryotes > Bacteria > Alphaproteobacteria > Asticcacaulis)
Genes are placed on KEGG's reference pathway by orthology. The organism may not use every step.
Class: Pathway map

[Reactions]
  2-Hydroxy-2,4-pentadienoate => 4-Hydroxy-2-oxopentanoate. 2-Hydroxy-2,4-pentadienoate + H2O <=> 4-Hydroxy-2-oxopentanoate (R02601, EC 4.2.1.80). Catalysed by 2-keto-4-pentenoate hydratase: Q1W73_03640.
  trans-Cinnamate => cis-3-(3-Carboxyethenyl)-3,5-cyclohexadiene-1,2-diol. trans-Cinnamate + Oxygen + NADH + H+ <=> cis-3-(3-Carboxyethenyl)-3,5-cyclohexadiene-1,2-diol + NAD+ (R06783, EC 1.14.12.19). Catalysed by 3-phenylpropionate/trans-cinnamate dioxygenase ferredoxin reductase component: Q1W73_14830.
  2-Carboxy-2,5-dihydro-5-oxofuran-2-acetate => 2-Oxo-2,3-dihydrofuran-5-acetate. 2-Carboxy-2,5-dihydro-5-oxofuran-2-acetate <=> 2-Oxo-2,3-dihydrofuran-5-acetate + CO2 (R03470, EC 4.1.1.44). Catalysed by 4-carboxymuconolactone decarboxylase: Q1W73_13635.
  Phenol => 4-Hydroxybenzoate. 4-Hydroxybenzoate <=> Phenol + CO2 (R01238, EC 4.1.1.61). Catalysed by flavin prenyltransferase: Q1W73_00325.
  epsilon-Caprolactone => 6-Hydroxyhexanoic acid. epsilon-Caprolactone + H2O <=> 6-Hydroxyhexanoic acid (R03751, EC 3.1.1.17). Catalysed by gluconolactonase: Q1W73_10630.
  Phenylpropanoate => cis-3-(Carboxy-ethyl)-3,5-cyclo-hexadiene-1,2-diol. Phenylpropanoate + Oxygen + NADH + H+ <=> cis-3-(Carboxy-ethyl)-3,5-cyclo-hexadiene-1,2-diol + NAD+ (R06782, EC 1.14.12.19). Catalysed by 3-phenylpropionate/trans-cinnamate dioxygenase ferredoxin reductase component: Q1W73_14830.
  1-Hydroxymethylnaphthalene => 1-Naphthaldehyde. 1-Hydroxymethylnaphthalene + NAD+ <=> 1-Naphthaldehyde + NADH + H+ (R06917, EC 1.1.1.1). Catalysed by S-(hydroxymethyl)glutathione dehydrogenase / alcohol dehydrogenase: Q1W73_11225.
  (2-Naphthyl)methanol => 2-Naphthaldehyde. (2-Naphthyl)methanol + NAD+ <=> 2-Naphthaldehyde + NADH + H+ (R06927, EC 1.1.1.1). Catalysed by S-(hydroxymethyl)glutathione dehydrogenase / alcohol dehydrogenase: Q1W73_11225.
